2702.104 (emmamglass/Gardnerella_Pangenome): Amino sugar and nucleotide sugar metabolism
Organism: Gardnerella vaginalis
11 reactions and 11 genes.
The model file names no subsystems; reactions are grouped by the subsystem or pathway that their identifiers have in BiGG, VMH, KEGG or MetaCyc, so a group may be only a fragment of its pathway.
Identifiers like gvg:HMPREF0421_20175 are KEGG genes, often of other species, which seem to stand in for this genome's matching genes.

1. N-Acetyl-D-glucosamine 6-phosphate 2-epimerase, EC 5.1.3.9
   N-Acetyl-D-glucosamine 6-phosphate ⇌ N-Acetylmannosamine 6-phosphate  (cytosol)
   Genes: gvg:HMPREF0421_20175

2. chitobiose N-acetylglucosaminohydrolase, EC 3.2.1.52
   Chitobiose + H2O ⇌ 2 N-Acetyl-beta-D-glucosamine  (cytosol)
   Genes: vig:BKP57_05100 or air:NCTC12972_01135 or gdj:Gdia_1396

3. N-Acetyl-D-glucosamine-6-phosphate amidohydrolase, EC 3.5.1.25
   H2O + N-Acetyl-D-glucosamine 6-phosphate ⇌ D-Glucosamine phosphate + Acetate  (cytosol)
   Genes: gvh:HMPREF9231_0061

4. D-Glucosamine-6-Phosphate Aminohydrolase (Ketol Isomerizing), EC 3.5.99.6
   H2O + D-Glucosamine phosphate ⇌ NH3 + 6-O-phosphonato-beta-D-fructofuranose  (cytosol)
   Genes: gvh:HMPREF9231_0060

5. Phosphoglucosamine Mutase, EC 5.4.2.10
   D-Glucosamine phosphate ⇌ D-Glucosamine1-phosphate  (cytosol)
   Genes: gvg:HMPREF0421_20430

6. Glucosamine-1-Phosphate N-Acetyltransferase, EC 2.3.1.157
   Acetyl-CoA + D-Glucosamine1-phosphate → CoA + H+ + N-Acetyl-D-glucosamine1-phosphate  (cytosol)
   Genes: gvh:HMPREF9231_0599

7. Udp-N-Acetylglucosamine Diphosphorylase, EC 2.7.7.23
   N-Acetyl-D-glucosamine1-phosphate + UTP ⇌ PPi + UDP-N-acetylglucosamine  (cytosol)
   Genes: gvh:HMPREF9231_0599

8. Phosphoenolpyruvate:Udp-N-Acetyl-D-Glucosamine 1-Carboxyvinyl-Transferase, EC 2.5.1.7
   UDP-N-acetylglucosamine + Phosphoenolpyruvate → UDP-N-acetylglucosamine enolpyruvate + Phosphate  (cytosol)
   Genes: gvh:HMPREF9231_1225

9. UDP-N-acetylmuramate:NADP+ oxidoreductase, EC 1.1.1.158, 1.3.1.98
   NADP + UDP-MurNAc ⇌ NADPH + H+ + UDP-N-acetylglucosamine enolpyruvate  (cytosol)
   Genes: gvh:HMPREF9231_0227

10. UDP-N-acetylmuramate:NADP+ oxidoreductase, EC 1.1.1.158, 1.3.1.98
   UDP-MurNAc + NAD ⇌ NADH + H+ + UDP-N-acetylglucosamine enolpyruvate  (cytosol)
   Genes: gvh:HMPREF9231_0227

11. Udp-4-Deoxy-4-Formamido-L-Arabinose:Undecaprenyl-Phosphate 4-Deoxy-4-Formamido-L-Arabinosyltransferase, EC 2.4.2.-, 2.7.8.30
   UDP-L-Ara4FN + H+ + Undecaprenylphosphate ⇌ Undecaprenyl phosphate alpha-L-Ara4FN + UDP  (cytosol)
   Genes: psub:Pelsub_P1497

Genes: gvh:HMPREF9231_1225, gvg:HMPREF0421_20175, vig:BKP57_05100, air:NCTC12972_01135, gdj:Gdia_1396, gvh:HMPREF9231_0061, gvh:HMPREF9231_0060, gvg:HMPREF0421_20430, gvh:HMPREF9231_0599, psub:Pelsub_P1497, gvh:HMPREF9231_0227